A KEGG organism pathway
Organism: Shewanella sp. LC6 (Prokaryotes > Bacteria > other Gammaproteobacteria > Alteromonadales)
Genes are placed on KEGG's reference pathway by orthology. The organism may not use every step.
Only part of this genome's gene assignments is listed here.

[Genes]
* gspC (FJD32_000860): general secretion pathway protein C [K02452]
* gspD (FJD32_000865): general secretion pathway protein D [K02453]
* gspE (FJD32_000870): general secretion pathway protein E [K02454; EC 7.4.2.8]
* gspF (FJD32_000875): general secretion pathway protein F [K02455]
* gspG (FJD32_000880): general secretion pathway protein G [K02456]
* gspI (FJD32_000890): general secretion pathway protein I [K02458]
* gspJ (FJD32_000895): general secretion pathway protein J [K02459]
* gspL (FJD32_000905): general secretion pathway protein L [K02461]
* secE (FJD32_001080): preprotein translocase subunit SecE [K03073]
* secF (FJD32_008095): preprotein translocase subunit SecF [K03074]
* secF (FJD32_017570): preprotein translocase subunit SecF [K03074]
* secG (FJD32_017535): preprotein translocase subunit SecG [K03075]
* ftsY (FJD32_021890): fused signal recognition particle receptor [K03110]
* ftsY (FJD32_024480): fused signal recognition particle receptor [K03110]
* yajC (FJD32_008085): preprotein translocase subunit YajC [K03210]

This pathway is Bacterial secretion system - Shewanella sp. LC6.
KEGG pathway shen03070
Class: Environmental Information Processing > Membrane transport
